One subsystem of BF (cumbof/muODE), a genome-scale metabolic model of an organism or community that the file does not name: 44 reactions and 15 genes.

1. 2-phospho-D-glycerate hydro-lyase (phosphoenolpyruvate-forming), EC 4.2.1.11
   2-Phospho-D-glycerate <=> H2O + Phosphoenolpyruvate  (cytosol)
   Genes: CR626927_1_1085

2. ATP:pyruvate 2-O-phosphotransferase, EC 2.7.1.40
   H+ + ADP + Phosphoenolpyruvate => Pyruvate + ATP  (cytosol)
   Genes: CR626927_1_4206

3. ATP:pyruvate,water phosphotransferase, EC 2.7.9.2
   Pyruvate + H2O + ATP => 3 H+ + Phosphate + AMP + Phosphoenolpyruvate  (cytosol)

4. GTP:pyruvate 2-O-phosphotransferase, EC 2.7.1.40
   H+ + Phosphoenolpyruvate + GDP => Pyruvate + GTP  (cytosol)
   Genes: CR626927_1_4206

5. CTP:pyruvate 2-O-phosphotransferase, EC 2.7.1.40
   H+ + Phosphoenolpyruvate + CDP => Pyruvate + CTP  (cytosol)
   Genes: CR626927_1_4206

6. CTP:D-fructose-6-phosphate 1-phosphotransferase, EC 2.7.1.11
   CTP + D-fructose-6-phosphate => H+ + CDP + D-fructose-1,6-bisphosphate  (cytosol)
   Genes: CR626927_1_165 or CR626927_1_3477

7. D-Fructose-1,6-bisphosphate 1-phosphohydrolase, EC 3.1.3.11
   H2O + D-fructose-1,6-bisphosphate => Phosphate + D-fructose-6-phosphate  (cytosol)
   Genes: CR626927_1_1792

8. ATP:D-fructose-6-phosphate 1-phosphotransferase, EC 2.7.1.11
   ATP + D-fructose-6-phosphate => H+ + ADP + D-fructose-1,6-bisphosphate  (cytosol)
   Genes: CR626927_1_165 or CR626927_1_3477

9. D-fructose-1,6-bisphosphate D-glyceraldehyde-3-phosphate-lyase (glycerone-phosphate-forming), EC 4.1.2.13
   D-fructose-1,6-bisphosphate <=> Glycerone-phosphate + Glyceraldehyde3-phosphate  (cytosol)
   Genes: CR626927_1_3021 or CR626927_1_3068

10. D-glyceraldehyde-3-phosphate aldose-ketose-isomerase, EC 5.3.1.1
   Glyceraldehyde3-phosphate <=> Glycerone-phosphate  (cytosol)
   Genes: CR626927_1_3666

11. Sedoheptulose 1,7-bisphosphate D-glyceraldehyde-3-phosphate-lyase, EC 4.1.2.13
   Sedoheptulose 1,7-bisphosphate <=> Glycerone-phosphate + D-Erythrose4-phosphate  (cytosol)
   Genes: CR626927_1_3021 or CR626927_1_3068

12. D-Fructose 1-phosphate D-glyceraldehyde-3-phosphate-lyase, EC 4.1.2.13
   D-fructose-1-phosphate <=> Glycerone-phosphate + D-Glyceraldehyde  (cytosol)
   Genes: CR626927_1_3021 or CR626927_1_3068

13. beta-D-fructose-1,6-bisphosphate D-glyceraldehyde-3-phosphate-lyase (glycerone-phosphate-forming), EC 4.1.2.13
   1,6-di-O-phosphonato-beta-D-fructofuranose <=> Glycerone-phosphate + Glyceraldehyde3-phosphate  (cytosol)
   Genes: CR626927_1_3021 or CR626927_1_3068

14. D-Glyceraldehyde-3-phosphate:NAD+ oxidoreductase(phosphorylating), EC 1.2.1.12
   Phosphate + NAD + Glyceraldehyde3-phosphate <=> H+ + NADH + 1,3-Bisphospho-D-glycerate  (cytosol)
   Genes: CR626927_1_845

15. ATP:3-phospho-D-glycerate 1-phosphotransferase, EC 2.7.2.3
   ATP + 3-Phosphoglycerate <=> ADP + 1,3-Bisphospho-D-glycerate  (cytosol)
   Genes: CR626927_1_3038

16. 3-phospho-D-glycerate 1,2-phosphomutase, EC 5.4.2.11
   H+ + 1,3-Bisphospho-D-glycerate => DPG  (cytosol)
   Genes: CR626927_1_3022

17. 2,3-bisphospho-D-glycerate 2-phosphohydrolase, EC 5.4.2.11
   H2O + DPG => 2 H+ + Phosphate + 3-Phosphoglycerate  (cytosol)
   Genes: CR626927_1_3022

18. 2-Phospho-D-glycerate 2,3-phosphomutase, EC 5.4.2.12
   2-Phospho-D-glycerate <=> 3-Phosphoglycerate  (cytosol)
   Genes: CR626927_1_230 or CR626927_1_3022 or CR626927_1_532

19. UTP:D-fructose-6-phosphate 1-phosphotransferase, EC 2.7.1.11
   UTP + D-fructose-6-phosphate => H+ + UDP + D-fructose-1,6-bisphosphate  (cytosol)
   Genes: CR626927_1_165 or CR626927_1_3477

20. ITP:D-fructose-6-phosphate 1-phosphotransferase, EC 2.7.1.11
   ITP + D-fructose-6-phosphate => H+ + IDP + D-fructose-1,6-bisphosphate  (cytosol)
   Genes: CR626927_1_165 or CR626927_1_3477

21. ITP:pyruvate 2-O-phosphotransferase, EC 2.7.1.40
   H+ + Phosphoenolpyruvate + IDP => Pyruvate + ITP  (cytosol)
   Genes: CR626927_1_4206

22. ITP:Sedoheptulose 7-phosphate 1-phosphotransferase, EC 2.7.1.11
   ITP + Sedoheptulose7-phosphate => H+ + IDP + Sedoheptulose 1,7-bisphosphate  (cytosol)
   Genes: CR626927_1_165 or CR626927_1_3477

23. ITP:D-Tagatose 6-phosphate 1-phosphotransferase, EC 2.7.1.11
   ITP + D-Tagatose 6-phosphate => H+ + IDP + D-Tagatose 1,6-biphosphate  (cytosol)
   Genes: CR626927_1_165 or CR626927_1_3477

24. ITP:D-fructose-6-phosphate 1-phosphotransferase, EC 2.7.1.11
   ITP + 6-O-phosphonato-beta-D-fructofuranose => H+ + IDP + 1,6-di-O-phosphonato-beta-D-fructofuranose  (cytosol)
   Genes: CR626927_1_165 or CR626927_1_3477

25. beta-D-Fructose 1,6-bisphosphate 1-phosphohydrolase, EC 3.1.3.11
   H2O + 1,6-di-O-phosphonato-beta-D-fructofuranose => Phosphate + 6-O-phosphonato-beta-D-fructofuranose  (cytosol)
   Genes: CR626927_1_1792

26. CTP:D-fructose-6-phosphate 1-phosphotransferase, EC 2.7.1.11
   CTP + 6-O-phosphonato-beta-D-fructofuranose => H+ + CDP + 1,6-di-O-phosphonato-beta-D-fructofuranose  (cytosol)
   Genes: CR626927_1_165 or CR626927_1_3477

27. Fructose-bisphosphatase, EC 3.1.3.11
   H2O + 1,6-di-O-phosphonato-beta-D-fructofuranose => Phosphate + D-fructose-6-phosphate  (cytosol)
   Genes: CR626927_1_1792

28. D-glucose-6-phosphate aldose-ketose-isomerase, EC 5.3.1.9
   D-glucose-6-phosphate <=> D-fructose-6-phosphate  (cytosol)
   Genes: CR626927_1_3541 or CR626927_1_78

29. beta-D-Glucose 6-phosphate ketol-isomerase, EC 5.3.1.9
   beta-D-Glucose 6-phosphate <=> D-fructose-6-phosphate  (cytosol)
   Genes: CR626927_1_3541 or CR626927_1_78

30. UTP:D-fructose-6-phosphate 1-phosphotransferase, EC 2.7.1.11
   UTP + 6-O-phosphonato-beta-D-fructofuranose => H+ + UDP + 1,6-di-O-phosphonato-beta-D-fructofuranose  (cytosol)
   Genes: CR626927_1_165 or CR626927_1_3477

31. alpha-D-Glucose 6-phosphate ketol-isomerase, EC 5.3.1.9
   6-O-phosphonato-alpha-D-glucopyranose <=> 6-O-phosphonato-beta-D-fructofuranose  (cytosol)
   Genes: CR626927_1_3541 or CR626927_1_78

32. ATP:D-fructose-6-phosphate 1-phosphotransferase, EC 2.7.1.11
   ATP + 6-O-phosphonato-beta-D-fructofuranose => H+ + ADP + 1,6-di-O-phosphonato-beta-D-fructofuranose  (cytosol)
   Genes: CR626927_1_165 or CR626927_1_3477

33. CTP:Sedoheptulose 7-phosphate 1-phosphotransferase, EC 2.7.1.11
   CTP + Sedoheptulose7-phosphate => H+ + CDP + Sedoheptulose 1,7-bisphosphate  (cytosol)
   Genes: CR626927_1_165 or CR626927_1_3477

34. CTP:D-Tagatose 6-phosphate 1-phosphotransferase, EC 2.7.1.11
   CTP + D-Tagatose 6-phosphate => H+ + CDP + D-Tagatose 1,6-biphosphate  (cytosol)
   Genes: CR626927_1_165 or CR626927_1_3477

35. UTP:pyruvate 2-O-phosphotransferase, EC 2.7.1.40
   H+ + UDP + Phosphoenolpyruvate => Pyruvate + UTP  (cytosol)
   Genes: CR626927_1_4206

36. UTP:Sedoheptulose 7-phosphate 1-phosphotransferase, EC 2.7.1.11
   UTP + Sedoheptulose7-phosphate => H+ + UDP + Sedoheptulose 1,7-bisphosphate  (cytosol)
   Genes: CR626927_1_165 or CR626927_1_3477

37. UTP:D-Tagatose 6-phosphate 1-phosphotransferase, EC 2.7.1.11
   UTP + D-Tagatose 6-phosphate => H+ + UDP + D-Tagatose 1,6-biphosphate  (cytosol)
   Genes: CR626927_1_165 or CR626927_1_3477

38. dATP:pyruvate 2-O-phosphotransferase, EC 2.7.1.40
   H+ + Phosphoenolpyruvate + dADP => Pyruvate + dATP  (cytosol)
   Genes: CR626927_1_4206

39. dGTP:pyruvate 2-O-phosphotransferase, EC 2.7.1.40
   H+ + Phosphoenolpyruvate + dGDP => Pyruvate + dGTP  (cytosol)
   Genes: CR626927_1_4206

40. NTP:pyruvate O2-phosphotransferase, EC 2.7.1.40
   H+ + Phosphoenolpyruvate + NDP => Pyruvate + NTP  (cytosol)
   Genes: CR626927_1_4206

41. ATP:Sedoheptulose 7-phosphate 1-phosphotransferase, EC 2.7.1.11
   ATP + Sedoheptulose7-phosphate => H+ + ADP + Sedoheptulose 1,7-bisphosphate  (cytosol)
   Genes: CR626927_1_165 or CR626927_1_3477

42. alpha-D-Glucose 6-phosphate ketol-isomerase, EC 5.3.1.9
   D-glucose-6-phosphate <=> beta-D-Glucose 6-phosphate  (cytosol)
   Genes: CR626927_1_3541 or CR626927_1_78

43. ATP:D-tagatose-6-phosphate 1-phosphotransferase, EC 2.7.1.11
   ATP + D-Tagatose 6-phosphate => H+ + ADP + D-Tagatose 1,6-biphosphate  (cytosol)
   Genes: CR626927_1_165 or CR626927_1_3477

44. 3-Phospho-D-erythronate hydro-lyase, EC 4.2.1.11
   3-Phospho-D-erythronate <=> H2O + Phosphoenol-4-deoxy-3-tetrulosonate  (cytosol)
   Genes: CR626927_1_1085

Subsystem: glycolysis I (from glucose 6-phosphate)